One subsystem of GCA_900200035.1 (dienerlab/2026_strain_course), a genome-scale metabolic model of an organism or community that the file does not name: 11 reactions and 1 gene.

1. 2-Chloro-2,5-dihydro-5-oxofuran-2-acetate lyase (decyclizing), EC 5.5.1.7
   2-Chloro-5-oxo-2,5-dihydrofuran-2-acetate <=> H+ + 3-Chloro-cis,cis-muconate  (cytosol)
   Genes: FZTC01000019_1_218

2. rxn06910, EC 5.5.1.7
   3-Chloro-cis,cis-muconate <=> 4-Carboxymethylenebut-2-en-4-olide + Cl-  (cytosol)
   Genes: FZTC01000019_1_218
   KEGG R05391; MetaNetX MNXR109539

3. rxn03693, EC 5.5.1.7
   Cl- + trans-2-Chlorodienelactone <=> 2,5-Dichloro-cis,cis-muconate  (cytosol)
   Genes: FZTC01000019_1_218
   KEGG R05392; MetaNetX MNXR109540

4. 2-chloro-2,5-dihydro-5-oxofuran-2-acetate lyase, EC 5.5.1.7
   2,3,5-Trichloro-cis,cis-muconate <=> Cl- + 2,5-Dichloro-carboxymethylenebut-2-en-4-olide  (cytosol)
   Genes: FZTC01000019_1_218
   KEGG R06834; MetaNetX MNXR110579

5. 2-chloro-2,5-dihydro-5-oxofuran-2-acetate lyase (decyclizing), EC 5.5.1.7
   2-Chloro-cis,cis-muconate <=> Cl- + trans-4-Carboxymethylenebut-2-en-4-olide  (cytosol)
   Genes: FZTC01000019_1_218
   KEGG R06840; MetaNetX MNXR110584

6. 2,3,5-trichlorodienelactone lyase (decyclizing), EC 5.5.1.7
   Tetrachloro-cis,cis-muconate <=> Cl- + 2,3,5-Trichlorodienelactone  (cytosol)
   Genes: FZTC01000019_1_218

7. chloromuconate cycloisomerase, EC 5.5.1.7
   3,5-Dichloro-2-methylmuconolactone <=> H+ + Cl- + 3-Chloro-2-methyldienelactone  (cytosol)
   Genes: FZTC01000019_1_218

8. chloromuconate cycloisomerase, EC 5.5.1.7
   3,5-Dichloro-2-methylmuconate <=> Cl- + 2-Chloro-5-methyl-cis-dienelactone  (cytosol)
   Genes: FZTC01000019_1_218

9. 4-Methylmuconolactone lyase (decyclizing), EC 5.5.1.1
   4-Methylmuconolactone <=> H+ + 3-Methyl-cis,cis-muconate  (cytosol)
   Genes: FZTC01000019_1_218
   KEGG R05300; MetaNetX MNXR109464

10. 5-fluoromuconolactone lyase (decyclizing), EC 5.5.1.7
   H+ + 2-Fluoro-cis,cis-muconate => 5-Fluoromuconolactone  (cytosol)
   Genes: FZTC01000019_1_218
   KEGG R08119; MetaNetX MNXR111698

11. chloromuconate chloromuconate, EC 5.5.1.7
   H+ + 3,5-Dichloro-2-methylmuconate <=> 3,5-Dichloro-2-methylmuconolactone  (cytosol)
   Genes: FZTC01000019_1_218

Subsystem: 5-chloro-3-methyl-catechol degradation